Sulfur cycle - Veillonella atypica
KEGG pathway vat01320
Organism: Veillonella atypica (Prokaryotes > Bacteria > other Bacillota > Veillonella)
Genes are placed on KEGG's reference pathway by orthology. The organism may not use every step.
Class: Pathway map

[Genes]
  B7L28_08525: ferredoxin [K00392; EC 1.8.7.1]

[Modules complete in this genome]
  Cysteine biosynthesis, serine => cysteine (M00021)
